Metabolic pathways - Brucella melitensis ATCC 23457 (part 2 of 8)
KEGG pathway bmi01100
Organism: Brucella melitensis ATCC 23457 (Prokaryotes > Bacteria > Alphaproteobacteria > Brucella)
Derived from the reference map by orthology, which does not show that the pathway is active here.

[Histidine biosynthesis, PRPP => histidine (module M00026, complete in this genome)]
Step 6: D-erythro-1-(Imidazol-4-yl)glycerol 3-phosphate <=> 3-(Imidazol-4-yl)-2-oxopropyl phosphate. D-erythro-1-(Imidazol-4-yl)glycerol 3-phosphate <=> 3-(Imidazol-4-yl)-2-oxopropyl phosphate + H2O (R03457, EC 4.2.1.19). Catalysed by imidazoleglycerol-phosphate dehydratase: BMEA_A2143.
Step 7: 3-(Imidazol-4-yl)-2-oxopropyl phosphate <=> L-Histidinol phosphate. L-Histidinol phosphate + 2-Oxoglutarate <=> 3-(Imidazol-4-yl)-2-oxopropyl phosphate + L-Glutamate (R03243, EC 2.6.1.9). Catalysed by histidinol-phosphate aminotransferase: BMEA_A0673, hisC (BMEA_A2044).
Step 8: L-Histidinol phosphate <=> L-Histidinol. L-Histidinol phosphate + H2O <=> L-Histidinol + Orthophosphate (R03013, EC 3.1.3.15). Catalysed by histidinol-phosphatase: BMEA_B0048.
Step 9: L-Histidinol <=> L-Histidinal. L-Histidinol + NAD+ <=> L-Histidinal + NADH + H+ (R03012, EC 1.1.1.23). Catalysed by histidinol dehydrogenase: hisD (BMEA_A0287).
Step 10: L-Histidinal <=> L-Histidine. L-Histidinal + H2O + NAD+ <=> L-Histidine + NADH + H+ (R01163, EC 1.1.1.23). Catalysed by histidinol dehydrogenase: hisD.

[Lysine biosynthesis, succinyl-DAP pathway, aspartate => lysine (module M00016, complete in this genome)]
Step 1: L-Aspartate <=> 4-Phospho-L-aspartate. ATP + L-Aspartate <=> ADP + 4-Phospho-L-aspartate (R00480, EC 2.7.2.4). Catalysed by aspartate kinase: BMEA_A1925.
Step 2: 4-Phospho-L-aspartate <=> L-Aspartate 4-semialdehyde. L-Aspartate 4-semialdehyde + Orthophosphate + NADP+ <=> 4-Phospho-L-aspartate + NADPH + H+ (R02291, EC 1.2.1.11). Catalysed by aspartate-semialdehyde dehydrogenase: asd (BMEA_B0866).
Step 3: L-Aspartate 4-semialdehyde <=> (2S,4S)-4-Hydroxy-2,3,4,5-tetrahydrodipicolinate. L-Aspartate 4-semialdehyde + Pyruvate <=> (2S,4S)-4-Hydroxy-2,3,4,5-tetrahydrodipicolinate + H2O (R10147, EC 4.3.3.7). Catalysed by 4-hydroxy-tetrahydrodipicolinate synthase: dapA (BMEA_A0683), BMEA_B0384.
Step 4: (2S,4S)-4-Hydroxy-2,3,4,5-tetrahydrodipicolinate <=> 2,3,4,5-Tetrahydrodipicolinate. 2,3,4,5-Tetrahydrodipicolinate + NAD+ + H2O <=> (2S,4S)-4-Hydroxy-2,3,4,5-tetrahydrodipicolinate + NADH + H+ (R04198, EC 1.17.1.8). Catalysed by 4-hydroxy-tetrahydrodipicolinate reductase: dapB (BMEA_B1036). Alternatively: 2,3,4,5-Tetrahydrodipicolinate + NADP+ + H2O <=> (2S,4S)-4-Hydroxy-2,3,4,5-tetrahydrodipicolinate + NADPH + H+ (R04199, EC 1.17.1.8). Catalysed by 4-hydroxy-tetrahydrodipicolinate reductase: dapB.
Step 5: 2,3,4,5-Tetrahydrodipicolinate <=> N-Succinyl-2-L-amino-6-oxoheptanedioate. Succinyl-CoA + 2,3,4,5-Tetrahydrodipicolinate + H2O <=> CoA + N-Succinyl-2-L-amino-6-oxoheptanedioate (R04365, EC 2.3.1.117). Catalysed by 2,3,4,5-tetrahydropyridine-2,6-dicarboxylate N-succinyltransferase: dapD (BMEA_B1014).
Step 6: N-Succinyl-2-L-amino-6-oxoheptanedioate <=> N-Succinyl-LL-2,6-diaminoheptanedioate. N-Succinyl-LL-2,6-diaminoheptanedioate + 2-Oxoglutarate <=> N-Succinyl-2-L-amino-6-oxoheptanedioate + L-Glutamate (R04475, EC 2.6.1.17). Catalysed by acetylornithine/N-succinyldiaminopimelate aminotransferase: argD (BMEA_A0336).
Step 7: N-Succinyl-LL-2,6-diaminoheptanedioate <=> LL-2,6-Diaminoheptanedioate. N-Succinyl-LL-2,6-diaminoheptanedioate + H2O <=> Succinate + LL-2,6-Diaminoheptanedioate (R02734, EC 3.5.1.18). Catalysed by succinyl-diaminopimelate desuccinylase: dapE (BMEA_B1016).
Step 8: LL-2,6-Diaminoheptanedioate <=> meso-2,6-Diaminoheptanedioate (R02735, EC 5.1.1.7). Catalysed by diaminopimelate epimerase: dapF (BMEA_A1989).
Step 9: meso-2,6-Diaminoheptanedioate <=> L-Lysine. meso-2,6-Diaminoheptanedioate <=> L-Lysine + CO2 (R00451, EC 4.1.1.20). Catalysed by diaminopimelate decarboxylase: lysA (BMEA_A2040).

[Deoxyribonucleotide biosynthesis, ADP/GDP/CDP/UDP => dATP/dGTP/dCTP/dUTP (module M00053, complete in this genome)]
Step 1: ADP <=> dADP. dADP + Thioredoxin disulfide + H2O <=> Thioredoxin + ADP (R02017, EC 1.17.4.1). Catalysed by ribonucleoside-diphosphate reductase alpha chain: BMEA_A1083, BMEA_B0316; ribonucleoside-diphosphate reductase beta chain: BMEA_B0317.
Step 2: dADP <=> dATP. ATP + dADP <=> ADP + dATP (R01137, EC 2.7.4.6). Catalysed by nucleoside-diphosphate kinase: BMEA_A0730.
Step 3: New starting compound: GDP <=> dGDP. dGDP + Thioredoxin disulfide + H2O <=> GDP + Thioredoxin (R02019, EC 1.17.4.1). Catalysed by ribonucleoside-diphosphate reductase alpha chain: BMEA_A1083, BMEA_B0316; ribonucleoside-diphosphate reductase beta chain: BMEA_B0317.
Step 4: dGDP <=> dGTP. ATP + dGDP <=> ADP + dGTP (R01857, EC 2.7.4.6). Catalysed by nucleoside-diphosphate kinase: BMEA_A0730.
Step 5: New starting compound: CDP <=> dCDP. dCDP + Thioredoxin disulfide + H2O <=> Thioredoxin + CDP (R02024, EC 1.17.4.1). Catalysed by ribonucleoside-diphosphate reductase alpha chain: BMEA_A1083, BMEA_B0316; ribonucleoside-diphosphate reductase beta chain: BMEA_B0317.
Step 6: dCDP <=> dCTP. ATP + dCDP <=> ADP + dCTP (R02326, EC 2.7.4.6). Catalysed by nucleoside-diphosphate kinase: BMEA_A0730.
Step 7: New starting compound: UDP <=> dUDP. dUDP + Thioredoxin disulfide + H2O <=> Thioredoxin + UDP (R02018, EC 1.17.4.1). Catalysed by ribonucleoside-diphosphate reductase alpha chain: BMEA_A1083, BMEA_B0316; ribonucleoside-diphosphate reductase beta chain: BMEA_B0317.
Step 8: dUDP <=> dUTP. ATP + dUDP <=> ADP + dUTP (R02331, EC 2.7.4.6). Catalysed by nucleoside-diphosphate kinase: BMEA_A0730.

[PreQ1 biosynthesis, GTP => 7-Aminomethyl-7-deazaguanine (module M00988, complete in this genome)]
Step 1: GTP <=> Formamidopyrimidine nucleoside triphosphate. Reaction R00428 (folE), as in step 1 of module M00126.
Step 2: Formamidopyrimidine nucleoside triphosphate <=> 2,5-Diaminopyrimidine nucleoside triphosphate. Reaction R05046 (folE), as in step 2 of module M00126.
Step 3: 2,5-Diaminopyrimidine nucleoside triphosphate <=> 2,5-Diamino-6-(5'-triphosphoryl-3',4'-trihydroxy-2'-oxopentyl)-amino-4-oxopyrimidine. Reaction R05048 (folE), as in step 3 of module M00126.
Step 4: 2,5-Diamino-6-(5'-triphosphoryl-3',4'-trihydroxy-2'-oxopentyl)-amino-4-oxopyrimidine <=> 7,8-Dihydroneopterin 3'-triphosphate. Reaction R04639 (folE), as in step 4 of module M00126.
Step 5: 7,8-Dihydroneopterin 3'-triphosphate <=> 6-Carboxy-5,6,7,8-tetrahydropterin. 7,8-Dihydroneopterin 3'-triphosphate + H2O <=> 6-Carboxy-5,6,7,8-tetrahydropterin + Acetaldehyde + Triphosphate (R09959, EC 4.1.2.50). Catalysed by 6-pyruvoyltetrahydropterin/6-carboxytetrahydropterin synthase: queD (BMEA_A2030).
Step 6: 6-Carboxy-5,6,7,8-tetrahydropterin <=> 7-Carboxy-7-carbaguanine. 6-Carboxy-5,6,7,8-tetrahydropterin <=> 7-Carboxy-7-carbaguanine + Ammonia (R10002, EC 4.3.99.3). Catalysed by 7-carboxy-7-deazaguanine synthase: queE (BMEA_A2031).
Step 7: 7-Carboxy-7-carbaguanine <=> 7-Cyano-7-carbaguanine. 2 ATP + Ammonia + 7-Carboxy-7-carbaguanine <=> 2 AMP + 2 Diphosphate + 7-Cyano-7-carbaguanine (R09978, EC 6.3.4.20). Catalysed by 7-cyano-7-deazaguanine synthase: BMEA_A2029.
Step 8: 7-Cyano-7-carbaguanine <=> 7-Aminomethyl-7-carbaguanine. 7-Aminomethyl-7-carbaguanine + 2 NADP+ <=> 7-Cyano-7-carbaguanine + 2 NADPH + 2 H+ (R07605, EC 1.7.1.13). Catalysed by 7-cyano-7-deazaguanine reductase: queF (BMEA_A1227).

[Shikimate pathway, phosphoenolpyruvate + erythrose-4P => chorismate (module M00022, complete in this genome)]
Step 1: Phosphoenolpyruvate + D-Erythrose 4-phosphate <=> 2-Dehydro-3-deoxy-D-arabino-heptonate 7-phosphate. Phosphoenolpyruvate + D-Erythrose 4-phosphate + H2O <=> 2-Dehydro-3-deoxy-D-arabino-heptonate 7-phosphate + Orthophosphate (R01826, EC 2.5.1.54). Catalysed by 3-deoxy-7-phosphoheptulonate synthase: BMEA_A1054.
Step 2: 2-Dehydro-3-deoxy-D-arabino-heptonate 7-phosphate <=> 3-Dehydroquinate. 2-Dehydro-3-deoxy-D-arabino-heptonate 7-phosphate <=> 3-Dehydroquinate + Orthophosphate (R03083, EC 4.2.3.4). Catalysed by 3-dehydroquinate synthase: aroB (BMEA_A2088).
Step 3: 3-Dehydroquinate <=> 3-Dehydroshikimate. 3-Dehydroquinate <=> 3-Dehydroshikimate + H2O (R03084, EC 4.2.1.10). Catalysed by 3-dehydroquinate dehydratase II: aroQ (BMEA_A0947).
Step 4: 3-Dehydroshikimate <=> Shikimate. Shikimate + NADP+ <=> 3-Dehydroshikimate + NADPH + H+ (R02413, EC 1.1.1.25). Catalysed by shikimate dehydrogenase: aroE (BMEA_A2131).
Step 5: Shikimate <=> Shikimate 3-phosphate. ATP + Shikimate <=> ADP + Shikimate 3-phosphate (R02412, EC 2.7.1.71). Catalysed by shikimate kinase: BMEA_A2089.
Step 6: Shikimate 3-phosphate <=> 5-O-(1-Carboxyvinyl)-3-phosphoshikimate. Phosphoenolpyruvate + Shikimate 3-phosphate <=> Orthophosphate + 5-O-(1-Carboxyvinyl)-3-phosphoshikimate (R03460, EC 2.5.1.19). Catalysed by 3-phosphoshikimate 1-carboxyvinyltransferase: aroA (BMEA_A0026).
Step 7: 5-O-(1-Carboxyvinyl)-3-phosphoshikimate <=> Chorismate. 5-O-(1-Carboxyvinyl)-3-phosphoshikimate <=> Chorismate + Orthophosphate (R01714, EC 4.2.3.5). Catalysed by chorismate synthase: aroC (BMEA_A0461).

[UDP-MurNAc biosynthesis, Fru-6P => UDP-MurNAc (module M00995, complete in this genome)]
Step 1: D-Fructose 6-phosphate <=> D-Glucosamine 6-phosphate. L-Glutamine + D-Fructose 6-phosphate <=> L-Glutamate + D-Glucosamine 6-phosphate (R00768, EC 2.6.1.16). Catalysed by glutamine---fructose-6-phosphate transaminase (isomerizing): glmS (BMEA_B0556), BMEA_B0894.
Step 2: D-Glucosamine 6-phosphate <=> alpha-D-Glucosamine 1-phosphate. alpha-D-Glucosamine 1-phosphate <=> D-Glucosamine 6-phosphate (R02060, EC 5.4.2.10). Catalysed by phosphoglucosamine mutase: glmM (BMEA_A1743).
Step 3: alpha-D-Glucosamine 1-phosphate <=> N-Acetyl-alpha-D-glucosamine 1-phosphate. Acetyl-CoA + alpha-D-Glucosamine 1-phosphate <=> CoA + N-Acetyl-alpha-D-glucosamine 1-phosphate (R05332, EC 2.3.1.157). Catalysed by bifunctional UDP-N-acetylglucosamine pyrophosphorylase / glucosamine-1-phosphate N-acetyltransferase: BMEA_B0557.
Step 4: N-Acetyl-alpha-D-glucosamine 1-phosphate <=> UDP-N-acetyl-alpha-D-glucosamine. UTP + N-Acetyl-alpha-D-glucosamine 1-phosphate <=> Diphosphate + UDP-N-acetyl-alpha-D-glucosamine (R00416, EC 2.7.7.23). Catalysed by bifunctional UDP-N-acetylglucosamine pyrophosphorylase / glucosamine-1-phosphate N-acetyltransferase: BMEA_B0557.
Step 5: UDP-N-acetyl-alpha-D-glucosamine <=> UDP-N-acetyl-3-(1-carboxyvinyl)-D-glucosamine. Phosphoenolpyruvate + UDP-N-acetyl-alpha-D-glucosamine <=> UDP-N-acetyl-3-(1-carboxyvinyl)-D-glucosamine + Orthophosphate (R00660, EC 2.5.1.7). Catalysed by UDP-N-acetylglucosamine 1-carboxyvinyltransferase: murA (BMEA_A0289).
Step 6: UDP-N-acetyl-3-(1-carboxyvinyl)-D-glucosamine <=> UDP-N-acetylmuramate. UDP-N-acetylmuramate + NAD+ <=> UDP-N-acetyl-3-(1-carboxyvinyl)-D-glucosamine + NADH + H+ (R03191, EC 1.3.1.98). Catalysed by UDP-N-acetylmuramate dehydrogenase: murB (BMEA_A1477). Alternatively: UDP-N-acetylmuramate + NADP+ <=> UDP-N-acetyl-3-(1-carboxyvinyl)-D-glucosamine + NADPH + H+ (R03192, EC 1.3.1.98). Catalysed by UDP-N-acetylmuramate dehydrogenase: murB.

[Tryptophan biosynthesis, chorismate => tryptophan (module M00023, complete in this genome)]
Step 1: Chorismate <=> Anthranilate. Chorismate + Ammonia <=> Anthranilate + Pyruvate + H2O (R00985, EC 4.1.3.27). Catalysed by anthranilate synthase: BMEA_A1624. Alternatively: Chorismate + L-Glutamine <=> Anthranilate + Pyruvate + L-Glutamate (R00986, EC 4.1.3.27). Catalysed by anthranilate synthase: BMEA_A1624.
Step 2: Anthranilate <=> N-(5-Phospho-D-ribosyl)anthranilate. N-(5-Phospho-D-ribosyl)anthranilate + Diphosphate <=> Anthranilate + 5-Phospho-alpha-D-ribose 1-diphosphate (R01073, EC 2.4.2.18). Catalysed by anthranilate phosphoribosyltransferase: trpD (BMEA_A1184).
Step 3: N-(5-Phospho-D-ribosyl)anthranilate <=> 1-(2-Carboxyphenylamino)-1-deoxy-D-ribulose 5-phosphate (R03509, EC 5.3.1.24). Catalysed by phosphoribosylanthranilate isomerase: BMEA_A2171.
Step 4: 1-(2-Carboxyphenylamino)-1-deoxy-D-ribulose 5-phosphate <=> Indoleglycerol phosphate. 1-(2-Carboxyphenylamino)-1-deoxy-D-ribulose 5-phosphate <=> Indoleglycerol phosphate + CO2 + H2O (R03508, EC 4.1.1.48). Catalysed by indole-3-glycerol phosphate synthase: BMEA_A1185.
Step 5: Indoleglycerol phosphate <=> L-Tryptophan. L-Serine + Indoleglycerol phosphate <=> L-Tryptophan + D-Glyceraldehyde 3-phosphate + H2O (R02722, EC 4.2.1.20). Catalysed by tryptophan synthase alpha chain: trpA (BMEA_A2168); tryptophan synthase beta chain: trpB (BMEA_A2170).

[Pyrimidine degradation, uracil => beta-alanine, thymine => 3-aminoisobutanoate (module M00046, complete in this genome)]
Step 1: Uracil <=> 5,6-Dihydrouracil. 5,6-Dihydrouracil + NAD+ <=> Uracil + NADH + H+ (R00977, EC 1.3.1.1). Catalysed by dihydropyrimidine dehydrogenase (NAD+) subunit PreT: BMEA_A0317; dihydropyrimidine dehydrogenase (NAD+) subunit PreA: BMEA_A0316.
Step 2: 5,6-Dihydrouracil <=> 3-Ureidopropionate. 5,6-Dihydrouracil + H2O <=> 3-Ureidopropionate (R02269, EC 3.5.2.2). Catalysed by dihydropyrimidinase: hydA (BMEA_A0312).
Step 3: 3-Ureidopropionate <=> beta-Alanine. 3-Ureidopropionate + H2O <=> beta-Alanine + CO2 + Ammonia (R00905, EC 3.5.1.6). Catalysed by beta-ureidopropionase / N-carbamoyl-L-amino-acid hydrolase: BMEA_A0313.
Step 4: New starting compound: Thymine <=> (R)-5,6-Dihydrothymine. (R)-5,6-Dihydrothymine + NAD+ <=> Thymine + NADH + H+ (R11026, EC 1.3.1.1). Catalysed by dihydropyrimidine dehydrogenase (NAD+) subunit PreT: BMEA_A0317; dihydropyrimidine dehydrogenase (NAD+) subunit PreA: BMEA_A0316.
Step 5: (R)-5,6-Dihydrothymine <=> (R)-3-Ureidoisobutyrate. (R)-5,6-Dihydrothymine + H2O <=> (R)-3-Ureidoisobutyrate (R03055, EC 3.5.2.2). Catalysed by dihydropyrimidinase: hydA.
Step 6: (R)-3-Ureidoisobutyrate <=> (R)-3-Amino-2-methylpropanoate. (R)-3-Ureidoisobutyrate + H2O <=> (R)-3-Amino-2-methylpropanoate + CO2 + Ammonia (R04666, EC 3.5.1.6). Catalysed by beta-ureidopropionase / N-carbamoyl-L-amino-acid hydrolase: BMEA_A0313.

[Glyoxylate cycle (module M00012, complete in this genome)]
Step 1: Acetyl-CoA + Oxaloacetate <=> Citrate. Reaction R00351 (gltA), as in step 1 of module M00009.
Step 2: Citrate <=> cis-Aconitate. Reaction R01325 (acnA), as in step 2 of module M00009.
Step 3: cis-Aconitate <=> Isocitrate. Reaction R01900 (acnA), as in step 2 of module M00009.
Step 4: Isocitrate <=> Glyoxylate. Isocitrate <=> Succinate + Glyoxylate (R00479, EC 4.1.3.1). Catalysed by isocitrate/methylisocitrate lyase: aceA (BMEA_A1667).
Step 5: Acetyl-CoA + Glyoxylate <=> (S)-Malate. (S)-Malate + CoA <=> Acetyl-CoA + H2O + Glyoxylate (R00472, EC 2.3.3.9). Catalysed by malate synthase: glcB (BMEA_A1703).
Step 6: (S)-Malate <=> Oxaloacetate. Reaction R00342 (mdh), as in step 10 of module M00009.

[Glycolysis, core module involving three-carbon compounds (module M00002, complete in this genome)]
Step 1: Glycerone phosphate <=> D-Glyceraldehyde 3-phosphate. D-Glyceraldehyde 3-phosphate <=> Glycerone phosphate (R01015, EC 5.3.1.1). Catalysed by triosephosphate isomerase (TIM): tpiA (BMEA_A1182).
Step 2: D-Glyceraldehyde 3-phosphate <=> 3-Phospho-D-glyceroyl phosphate. D-Glyceraldehyde 3-phosphate + Orthophosphate + NAD+ <=> 3-Phospho-D-glyceroyl phosphate + NADH + H+ (R01061, EC 1.2.1.12). Catalysed by glyceraldehyde 3-phosphate dehydrogenase (phosphorylating): gap (BMEA_A1781).
Step 3: 3-Phospho-D-glyceroyl phosphate <=> 3-Phospho-D-glycerate. ATP + 3-Phospho-D-glycerate <=> ADP + 3-Phospho-D-glyceroyl phosphate (R01512, EC 2.7.2.3). Catalysed by phosphoglycerate kinase: BMEA_A1782.
Step 4: 3-Phospho-D-glycerate <=> 2-Phospho-D-glycerate. 2-Phospho-D-glycerate <=> 3-Phospho-D-glycerate (R01518, EC 5.4.2.11). Catalysed by 2,3-bisphosphoglycerate-dependent phosphoglycerate mutase: BMEA_B1037.
Step 5: 2-Phospho-D-glycerate <=> Phosphoenolpyruvate. 2-Phospho-D-glycerate <=> Phosphoenolpyruvate + H2O (R00658, EC 4.2.1.11). Catalysed by enolase 1/2/3: eno (BMEA_A1177).
Step 6: Phosphoenolpyruvate <=> Pyruvate. ATP + Pyruvate <=> ADP + Phosphoenolpyruvate (R00200, EC 2.7.1.40). Catalysed by pyruvate kinase: pyk (BMEA_A1800).

[Threonine biosynthesis, aspartate => homoserine => threonine (module M00018, complete in this genome)]
Step 1: L-Aspartate <=> 4-Phospho-L-aspartate. Reaction R00480 (BMEA_A1925), as in step 1 of module M00016.
Step 2: 4-Phospho-L-aspartate <=> L-Aspartate 4-semialdehyde. Reaction R02291 (asd), as in step 2 of module M00016.
Step 3: L-Aspartate 4-semialdehyde <=> L-Homoserine. L-Homoserine + NAD+ <=> L-Aspartate 4-semialdehyde + NADH + H+ (R01773, EC 1.1.1.3). Catalysed by homoserine dehydrogenase: BMEA_A1320. Alternatively: L-Homoserine + NADP+ <=> L-Aspartate 4-semialdehyde + NADPH + H+ (R01775, EC 1.1.1.3). Catalysed by homoserine dehydrogenase: BMEA_A1320.
Step 4: L-Homoserine <=> O-Phospho-L-homoserine. ATP + L-Homoserine <=> ADP + O-Phospho-L-homoserine (R01771, EC 2.7.1.39). Catalysed by homoserine kinase type II: thrB (BMEA_A0512).
Step 5: O-Phospho-L-homoserine <=> L-Threonine. O-Phospho-L-homoserine + H2O <=> L-Threonine + Orthophosphate (R01466, EC 4.2.3.1). Catalysed by threonine synthase: thrC (BMEA_A0520).

[Pyrimidine deoxyribonucleotide biosynthesis, UDP => dTTP (module M00938, complete in this genome)]
Step 1: UDP <=> dUDP. Reaction R02018 (BMEA_A1083, BMEA_B0316, BMEA_B0317), as in step 7 of module M00053.
Step 2: dUDP <=> dUTP. Reaction R02331 (BMEA_A0730), as in step 8 of module M00053.
Step 3: dUTP <=> dUMP. dUTP + H2O <=> dUMP + Diphosphate (R02100, EC 3.6.1.23). Catalysed by dUTP diphosphatase: dut (BMEA_A1728).
Step 4: dUMP <=> dTMP. dUMP + 5,10-Methylenetetrahydrofolate <=> Dihydrofolate + dTMP (R02101, EC 2.1.1.45). Catalysed by thymidylate synthase: thyA (BMEA_A1446).
Step 5: dTMP <=> dTDP. ATP + dTMP <=> ADP + dTDP (R02094, EC 2.7.4.9). Catalysed by dTMP kinase: tmk (BMEA_A1033).
Step 6: dTDP <=> dTTP. ATP + dTDP <=> ADP + dTTP (R02093, EC 2.7.4.6). Catalysed by nucleoside-diphosphate kinase: BMEA_A0730.

[Adenine ribonucleotide degradation, AMP => Urate (module M00958, complete in this genome)]
Step 1: AMP <=> IMP. Reaction R00181. No gene is listed for this step.
Step 2: IMP <=> Inosine. IMP + H2O <=> Inosine + Orthophosphate (R01126, EC 3.1.3.5). Catalysed by 5'/3'-nucleotidase: surE (BMEA_A0924).
Step 3: From the substrate of step 1: AMP <=> Adenosine. AMP + H2O <=> Adenosine + Orthophosphate (R00183, EC 3.1.3.5). Catalysed by 5'/3'-nucleotidase: surE.
Step 4: Adenosine <=> Inosine. Adenosine + H2O <=> Inosine + Ammonia (R01560, EC 3.5.4.4). Catalysed by purine-nucleoside/S-methyl-5'-thioadenosine phosphorylase / adenosine deaminase: BMEA_A1584.
Step 5: Inosine <=> Hypoxanthine. Inosine + Orthophosphate <=> Hypoxanthine + alpha-D-Ribose 1-phosphate (R01863, EC 2.4.2.1). Catalysed by purine-nucleoside/S-methyl-5'-thioadenosine phosphorylase / adenosine deaminase: BMEA_A1584.
Step 6: Hypoxanthine <=> Xanthine. Hypoxanthine + NAD+ + H2O <=> Xanthine + NADH + H+ (R01768, EC 1.17.1.4). Catalysed by xanthine dehydrogenase small subunit: xdhA (BMEA_A0386); xanthine dehydrogenase large subunit: xdhB (BMEA_A0387).
Step 7: Xanthine <=> Urate. Xanthine + NAD+ + H2O <=> Urate + NADH + H+ (R02103, EC 1.17.1.4). Catalysed by xanthine dehydrogenase small subunit: xdhA; xanthine dehydrogenase large subunit: xdhB.

[Ornithine biosynthesis, glutamate => ornithine (module M00028, complete in this genome)]
Step 1: L-Glutamate <=> N-Acetyl-L-glutamate. Acetyl-CoA + L-Glutamate <=> CoA + N-Acetyl-L-glutamate (R00259, EC 2.3.1.1). Catalysed by glutamate N-acetyltransferase / amino-acid N-acetyltransferase: argJ (BMEA_A1998).
Step 2: N-Acetyl-L-glutamate <=> N-Acetyl-L-glutamate 5-phosphate. ATP + N-Acetyl-L-glutamate <=> ADP + N-Acetyl-L-glutamate 5-phosphate (R02649, EC 2.7.2.8). Catalysed by acetylglutamate kinase: argB (BMEA_B1011).
Step 3: N-Acetyl-L-glutamate 5-phosphate <=> N-Acetyl-L-glutamate 5-semialdehyde. N-Acetyl-L-glutamate 5-semialdehyde + Orthophosphate + NADP+ <=> N-Acetyl-L-glutamate 5-phosphate + NADPH + H+ (R03443, EC 1.2.1.38). Catalysed by N-acetyl-gamma-glutamyl-phosphate reductase: argC (BMEA_A0826).
Step 4: N-Acetyl-L-glutamate 5-semialdehyde <=> N-Acetylornithine. N-Acetylornithine + 2-Oxoglutarate <=> N-Acetyl-L-glutamate 5-semialdehyde + L-Glutamate (R02283, EC 2.6.1.11). Catalysed by acetylornithine/N-succinyldiaminopimelate aminotransferase: argD.
Step 5: N-Acetylornithine <=> L-Ornithine. N-Acetylornithine + L-Glutamate <=> L-Ornithine + N-Acetyl-L-glutamate (R02282, EC 2.3.1.35). Catalysed by glutamate N-acetyltransferase / amino-acid N-acetyltransferase: argJ.

[Guanine ribonucleotide biosynthesis, IMP => GDP,GTP (module M00050, complete in this genome)]
Step 1: IMP <=> Xanthosine 5'-phosphate. IMP + NAD+ + H2O <=> Xanthosine 5'-phosphate + NADH + H+ (R01130, EC 1.1.1.205). Catalysed by IMP dehydrogenase: guaB (BMEA_B0351).
Step 2: Xanthosine 5'-phosphate <=> GMP. ATP + Xanthosine 5'-phosphate + Ammonia <=> AMP + Diphosphate + GMP (R01230, EC 6.3.5.2). Catalysed by GMP synthase (glutamine-hydrolysing): guaA (BMEA_B0360). Alternatively: ATP + Xanthosine 5'-phosphate + L-Glutamine + H2O <=> AMP + Diphosphate + GMP + L-Glutamate (R01231, EC 6.3.5.2). Catalysed by GMP synthase (glutamine-hydrolysing): guaA.
Step 3: GMP <=> GDP. ATP + GMP <=> ADP + GDP (R00332, EC 2.7.4.8). Catalysed by guanylate kinase: gmk (BMEA_A0500).
Step 4: GDP <=> GTP. ATP + GDP <=> ADP + GTP (R00330, EC 2.7.4.6). Catalysed by nucleoside-diphosphate kinase: BMEA_A0730.

[Pyrimidine ribonucleotide biosynthesis, UMP => UDP/UTP,CDP/CTP (module M00052, complete in this genome)]
Step 1: UMP <=> UDP. ATP + UMP <=> ADP + UDP (R00158, EC 2.7.4.22). Catalysed by uridylate kinase: pyrH (BMEA_A1203).
Step 2: UDP <=> UTP. ATP + UDP <=> ADP + UTP (R00156, EC 2.7.4.6). Catalysed by nucleoside-diphosphate kinase: BMEA_A0730.
Step 3: UTP <=> CTP. ATP + UTP + Ammonia <=> ADP + Orthophosphate + CTP (R00571, EC 6.3.4.2). Catalysed by CTP synthase: pyrG (BMEA_A1179). Alternatively: ATP + UTP + L-Glutamine + H2O <=> ADP + Orthophosphate + CTP + L-Glutamate (R00573, EC 6.3.4.2). Catalysed by CTP synthase: pyrG.
Step 4: CTP <=> CDP. ATP + CDP <=> ADP + CTP (R00570, EC 2.7.4.6). Catalysed by nucleoside-diphosphate kinase: BMEA_A0730.

[Coenzyme A biosynthesis, pantothenate => CoA (module M00120, complete in this genome)]
Step 1: Pantothenate <=> D-4'-Phosphopantothenate. ATP + Pantothenate <=> ADP + D-4'-Phosphopantothenate (R03018, EC 2.7.1.33). Catalysed by type I pantothenate kinase: coaA (BMEA_A2149).
Step 2: D-4'-Phosphopantothenate <=> (R)-4'-Phosphopantothenoyl-L-cysteine. CTP + D-4'-Phosphopantothenate + L-Cysteine <=> CMP + Diphosphate + (R)-4'-Phosphopantothenoyl-L-cysteine (R04231, EC 6.3.2.5). Catalysed by phosphopantothenoylcysteine decarboxylase / phosphopantothenate---cysteine ligase: coaBC (BMEA_B1051).
Step 3: (R)-4'-Phosphopantothenoyl-L-cysteine <=> Pantetheine 4'-phosphate. (R)-4'-Phosphopantothenoyl-L-cysteine <=> Pantetheine 4'-phosphate + CO2 (R03269, EC 4.1.1.36). Catalysed by phosphopantothenoylcysteine decarboxylase / phosphopantothenate---cysteine ligase: coaBC.
Step 4: Pantetheine 4'-phosphate <=> Dephospho-CoA. ATP + Pantetheine 4'-phosphate <=> Diphosphate + Dephospho-CoA (R03035, EC 2.7.7.3). Catalysed by pantetheine-phosphate adenylyltransferase: coaD (BMEA_A1140).
Step 5: Dephospho-CoA <=> CoA. ATP + Dephospho-CoA <=> ADP + CoA (R00130, EC 2.7.1.24). Catalysed by dephospho-CoA kinase: coaE (BMEA_A2132).

[Biotin biosynthesis, pimeloyl-ACP/CoA => biotin (module M00123, complete in this genome)]
Step 1: Pimeloyl-[acyl-carrier protein] <=> 8-Amino-7-oxononanoate. Pimeloyl-[acyl-carrier protein] + L-Alanine <=> 8-Amino-7-oxononanoate + Acyl-carrier protein + CO2 (R10124, EC 2.3.1.47). Catalysed by 8-amino-7-oxononanoate synthase: BMEA_B0468.
Step 2: New starting compound: Pimeloyl-CoA <=> 8-Amino-7-oxononanoate. Pimeloyl-CoA + L-Alanine <=> 8-Amino-7-oxononanoate + CoA + CO2 (R03210, EC 2.3.1.47). Catalysed by 8-amino-7-oxononanoate synthase: BMEA_B0468.
Step 3: 8-Amino-7-oxononanoate <=> 7,8-Diaminononanoate. S-Adenosyl-L-methionine + 8-Amino-7-oxononanoate <=> S-Adenosyl-4-methylthio-2-oxobutanoate + 7,8-Diaminononanoate (R03231, EC 2.6.1.62). Catalysed by adenosylmethionine---8-amino-7-oxononanoate aminotransferase: bioA (BMEA_B0466).
Step 4: 7,8-Diaminononanoate <=> Dethiobiotin. ATP + 7,8-Diaminononanoate + CO2 <=> ADP + Orthophosphate + Dethiobiotin (R03182, EC 6.3.3.3). Catalysed by dethiobiotin synthetase: bioD (BMEA_B0467).
Step 5: Dethiobiotin <=> Biotin. Dethiobiotin + Sulfur donor + 2 S-Adenosyl-L-methionine + 2 e- + 2 H+ <=> Biotin + 2 L-Methionine + 2 5'-Deoxyadenosine (R01078, EC 2.8.1.6). Catalysed by biotin synthase: bioB (BMEA_B0469).

[Molybdenum cofactor biosynthesis, GTP => molybdenum cofactor (module M00880, complete in this genome)]
Step 1: GTP <=> (8S)-3',8-Cyclo-7,8-dihydroguanosine 5'-triphosphate. GTP + S-Adenosyl-L-methionine + Reduced acceptor <=> (8S)-3',8-Cyclo-7,8-dihydroguanosine 5'-triphosphate + 5'-Deoxyadenosine + L-Methionine + Acceptor (R09394, EC 4.1.99.22). Catalysed by GTP 3',8-cyclase: moaA (BMEA_A0992).
Step 2: (8S)-3',8-Cyclo-7,8-dihydroguanosine 5'-triphosphate <=> Precursor Z. (8S)-3',8-Cyclo-7,8-dihydroguanosine 5'-triphosphate + H2O <=> Precursor Z + Diphosphate (R11372, EC 4.6.1.17). Catalysed by cyclic pyranopterin monophosphate synthase: moaC (BMEA_A1186).
Step 3: Precursor Z <=> Molybdopterin. Precursor Z + 2 Thiocarboxy-[sulfur-carrier protein] <=> Molybdopterin + 2 Sulfur-carrier protein (R09395, EC 2.8.1.12). Catalysed by molybdopterin synthase catalytic subunit: BMEA_A0732.
Step 4: Molybdopterin <=> Adenylated molybdopterin. ATP + Molybdopterin <=> Diphosphate + Adenylated molybdopterin (R09726, EC 2.7.7.75). Catalysed by molybdopterin adenylyltransferase: BMEA_B0472.
Step 5: Adenylated molybdopterin <=> Molybdoenzyme molybdenum cofactor. Adenylated molybdopterin + Molybdate <=> Molybdoenzyme molybdenum cofactor + AMP + H2O (R09735, EC 2.10.1.1). Catalysed by molybdopterin molybdotransferase: BMEA_A1187.

[GDP-D-Rha4N biosynthesis, Fru-6P => GDP-D-Rha4N (module M01006, complete in this genome)]
Step 1: D-Fructose 6-phosphate <=> D-Mannose 6-phosphate. D-Mannose 6-phosphate <=> D-Fructose 6-phosphate (R00772, EC 5.3.1.8). Catalysed by mannose-1-phosphate guanylyltransferase / mannose-6-phosphate isomerase: BMEA_B0346; mannose-6-phosphate isomerase: BMEA_A0576.
Step 2: D-Mannose 6-phosphate <=> D-Mannose 1-phosphate (R01818, EC 5.4.2.8). Catalysed by phosphomannomutase: BMEA_A0574, BMEA_B0347.
Step 3: D-Mannose 1-phosphate <=> GDP-mannose. GTP + D-Mannose 1-phosphate <=> Diphosphate + GDP-mannose (R00885, EC 2.7.7.13). Catalysed by mannose-1-phosphate guanylyltransferase: BMEA_A0575; mannose-1-phosphate guanylyltransferase / mannose-6-phosphate isomerase: BMEA_B0346.
Step 4: GDP-mannose <=> GDP-4-dehydro-6-deoxy-D-mannose. GDP-mannose <=> GDP-4-dehydro-6-deoxy-D-mannose + H2O (R00888, EC 4.2.1.47). Catalysed by GDPmannose 4,6-dehydratase: gmd (BMEA_A0560), gmd (BMEA_B0397).
Step 5: GDP-4-dehydro-6-deoxy-D-mannose <=> GDP-4-amino-4,6-dideoxy-alpha-D-mannose. GDP-4-amino-4,6-dideoxy-alpha-D-mannose + 2-Oxoglutarate <=> GDP-4-dehydro-6-deoxy-D-mannose + L-Glutamate (R10460, EC 2.6.1.102). Catalysed by perosamine synthetase: BMEA_A0559.

[Adenine ribonucleotide biosynthesis, IMP => ADP,ATP (module M00049, complete in this genome)]
Step 1: IMP <=> N6-(1,2-Dicarboxyethyl)-AMP. GTP + IMP + L-Aspartate <=> GDP + Orthophosphate + N6-(1,2-Dicarboxyethyl)-AMP (R01135, EC 6.3.4.4). Catalysed by adenylosuccinate synthase: purA (BMEA_A1736).
Step 2: N6-(1,2-Dicarboxyethyl)-AMP <=> AMP. N6-(1,2-Dicarboxyethyl)-AMP <=> Fumarate + AMP (R01083, EC 4.3.2.2). Catalysed by adenylosuccinate lyase: purB.
Step 3: AMP <=> ADP. ATP + AMP <=> 2 ADP (R00127, EC 2.7.4.3). Catalysed by adenylate kinase: BMEA_A0764, BMEA_A1257.
Step 4: ADP <=> ATP. ATP + NDP <=> ADP + Nucleoside triphosphate (R00331, EC 2.7.4.6). Catalysed by nucleoside-diphosphate kinase: BMEA_A0730.

[Entner-Doudoroff pathway, glucose-6P => glyceraldehyde-3P + pyruvate (module M00008, complete in this genome)]
Step 1: beta-D-Glucose 6-phosphate <=> D-Glucono-1,5-lactone 6-phosphate. Reaction R02736 (zwf), as in step 1 of module M00004.
Step 2: D-Glucono-1,5-lactone 6-phosphate <=> 6-Phospho-D-gluconate. Reaction R02035 (pgl), as in step 2 of module M00004.
Step 3: 6-Phospho-D-gluconate <=> 2-Dehydro-3-deoxy-6-phospho-D-gluconate. 6-Phospho-D-gluconate <=> 2-Dehydro-3-deoxy-6-phospho-D-gluconate + H2O (R02036, EC 4.2.1.12). Catalysed by phosphogluconate dehydratase: edd (BMEA_B0758).
Step 4: 2-Dehydro-3-deoxy-6-phospho-D-gluconate <=> D-Glyceraldehyde 3-phosphate + Pyruvate (R05605, EC 4.1.2.14). Catalysed by 2-dehydro-3-deoxyphosphogluconate aldolase / (4S)-4-hydroxy-2-oxoglutarate aldolase: eda (BMEA_B0088).

[Assimilatory sulfate reduction, sulfate => H2S (module M00176, complete in this genome)]
Step 1: Sulfate <=> Adenylyl sulfate. ATP + Sulfate <=> Diphosphate + Adenylyl sulfate (R00529, EC 2.7.7.4). Catalysed by bifunctional enzyme CysN/CysC: cysN (BMEA_A0202); sulfate adenylyltransferase subunit 2: cysD (BMEA_A0201).
Step 2: Adenylyl sulfate <=> 3'-Phosphoadenylyl sulfate. ATP + Adenylyl sulfate <=> ADP + 3'-Phosphoadenylyl sulfate (R00509, EC 2.7.1.25). Catalysed by bifunctional enzyme CysN/CysC: cysN.
Step 3: 3'-Phosphoadenylyl sulfate <=> Sulfite. Thioredoxin + 3'-Phosphoadenylyl sulfate <=> Thioredoxin disulfide + Sulfite + Adenosine 3',5'-bisphosphate (R02021, EC 1.8.4.8). Catalysed by phosphoadenosine phosphosulfate reductase: cysH (BMEA_A0189).
Step 4: Sulfite <=> Hydrogen sulfide. Hydrogen sulfide + 3 NADP+ + 3 H2O <=> Sulfite + 3 NADPH + 3 H+ (R00858, EC 1.8.1.2). Catalysed by sulfite reductase (NADPH) flavoprotein alpha-component: BMEA_B0233; sulfite reductase (NADPH) hemoprotein beta-component: BMEA_A0188.

[Glycine cleavage system (module M00621, complete in this genome)]
Step 1: Glycine + Lipoylprotein <=> [Protein]-S8-aminomethyldihydrolipoyllysine + CO2 (R03425, EC 1.4.4.2). Catalysed by glycine cleavage system P protein (glycine dehydrogenase): gcvP (BMEA_B0701).
